Organism: Saccharomyces cerevisiae S288C
Source: YMDB

Proteins
Probable 1-acyl-sn-glycerol-3-phosphate acyltransferase (SLC1, YDL052C, P33333); Glycerol-3-phosphate O-acyltransferase 1 (GPT1, YBL011W, P32784); Glycerol-3-phosphate O-acyltransferase 2 (GPT2, YKR067W, P36148); Lysophospholipid acyltransferase (ALE1, YOR175C, Q08548); CDP-diacylglycerol--glycerol-3-phosphate 3-phosphatidyltransferase (PGS1, YCL004W, P25578); Phosphatidate cytidylyltransferase (CDS1, YBR029C, P38221); Cardiolipin synthase (CRD1, YDL142C, Q07560); Lipase 5 (TGL5, YOR081C, Q12043); Lipase 4 (TGL4, YKR089C, P36165); Phosphatidylglycerophosphatase GEP4, mitochondrial (GEP4, YHR100C, P38812); Taz1p (N1NWI7); Cld1p (N1P9W4); Mitochondrial distribution and morphology protein 35 (MDM35, YKL053C-A, O60200); Mitochondrial distribution and morphology protein 10 (MDM10, YAL010C, P18409); Maintenance of mitochondrial morphology protein 1 (MMM1, YLL006W, P41800); Mitochondrial distribution and morphology protein 34 (MDM34, YGL219C, P53083); Phosphatidate cytidylyltransferase, mitochondrial (TAM41, YGR046W, P53230); Protein UPS1, mitochondrial (UPS1, YLR193C, Q05776); Lysophosphatidic acid:oleoyl-CoA acyltransferase 1 (LOA1, YPR139C, Q06508); Mitochondrial distribution and morphology protein 12 (MDM12, YOL009C, Q92328)

Metabolites
Coenzyme A; Glycerol 3-phosphate; Pyrophosphate; LPA(16:0/0:0); Cytidine triphosphate; Palmityl-CoA; Dihydroxyacetone phosphate; Cytidine monophosphate; NADPH; NADP; hexadec-2-enoyl-CoA; palmitoyl-CoA; hydron; water; phosphate; PA(16:0/16:1(9Z)); CL(10:0/14:1(9Z)/20:1(13Z)/26:1(9Z)); 1-MLCL(0:0/10:0/14:1(9Z)/20:1(13Z)); 2-MLCL(16:0/16:0/16:0/0:0); CDP-DG(10:0/14:1(9Z)); CDP-DG(20:1(13Z)/26:1(9Z)); PA(10:0/14:1(9Z)); PGP(16:0/16:0); PG(16:0/16:0); Glycerone phosphate

Reactions of these enzymes among the pathway's metabolites
1. PA(10:0/14:1(9Z)) + Hydrogen Ion + Cytidine triphosphate => Pyrophosphate + CDP-DG(10:0/14:1(9Z)); enzyme: Phosphatidate cytidylyltransferase (CDS1), Phosphatidate cytidylyltransferase, mitochondrial (TAM41)
2. CDP-DG(10:0/14:1(9Z)) + Glycerol 3-phosphate => PGP(16:0/16:0) + Hydrogen Ion + Cytidine monophosphate; enzyme: CDP-diacylglycerol--glycerol-3-phosphate 3-phosphatidyltransferase (PGS1)
3. PGP(16:0/16:0) + water => phosphate + PG(16:0/16:0); enzyme: Phosphatidylglycerophosphatase GEP4, mitochondrial (GEP4)
4. PG(16:0/16:0) + CDP-DG(20:1(13Z)/26:1(9Z)) => Cytidine monophosphate + Hydrogen Ion + CL(10:0/14:1(9Z)/20:1(13Z)/26:1(9Z)); enzyme: Cardiolipin synthase (CRD1)
5. CL(10:0/14:1(9Z)/20:1(13Z)/26:1(9Z)) => 1-MLCL(0:0/10:0/14:1(9Z)/20:1(13Z)); enzyme: Cld1p (N1P9W4)
6. 2-MLCL(16:0/16:0/16:0/0:0) => CL(10:0/14:1(9Z)/20:1(13Z)/26:1(9Z)); enzyme: Taz1p (N1NWI7)

Pathway: Cardiolipin Biosynthesis CL(10:0/14:1(9Z)/20:1(13Z)/26:1(9Z)) (PW004707)